AGORA2 Lactobacillus johnsonii pf01: Peptide metabolism
Organism: Lactobacillus johnsonii pf01
18 reactions and 2 genes.
Reactions are grouped by the subsystem they have in other AGORA2 strains.

reaction | equation | compartment | EC | gene rule | PMID
ALAASP1c: Hydrolysis of L-alanyl-L-aspartate | L-alanyl-L-aspartate + H2O <=> L-alanine + L-aspartate | cytoplasm | 3.4.11.23 | PF01_RS01750 or PF01_RS01965 | -
ALAGLN1c: Hydrolysis of L-alanyl-L-glutamine | L-alanyl-L-glutamine + H2O <=> L-alanine + L-glutamine | cytoplasm | 3.4.11.23 | PF01_RS01750 or PF01_RS01965 | -
ALAGLU1c: Hydrolysis of L-alanyl-L-glutamate | L-alanyl-L-glutamate + H2O <=> L-alanine + L-glutamate | cytoplasm | 3.4.11.23 | PF01_RS01750 or PF01_RS01965 | -
ALAGLY1c: Hydrolysis of L-alanylglycine | L-alanylglycine + H2O <=> L-alanine + Glycine | cytoplasm | 3.4.11.23 | PF01_RS01750 or PF01_RS01965 | -
ALAHIS1c: Hydrolysis of L-alanyl-L-histidine | L-alanyl-L-histidine + H2O <=> L-alanine + L-histidine | cytoplasm | 3.4.11.23 | PF01_RS01750 or PF01_RS01965 | -
ALALEU1c: Hydrolysis of L-alanyl-L-leucine | L-alanyl-L-leucine + H2O <=> L-alanine + L-leucine | cytoplasm | 3.4.11.23 | PF01_RS01750 or PF01_RS01965 | -
ALATHR1c: Hydrolysis of L-alanyl-L-threonine | L-alanyl-L-threonine + H2O <=> L-alanine + L-threonine | cytoplasm | 3.4.11.23 | PF01_RS01750 or PF01_RS01965 | -
METALA1c: Hydrolysis of L-methionyl-L-alanine | H2O + L-methionyl-L-alanine <=> L-alanine + L-methionine | cytoplasm | 3.4.11.23 | PF01_RS01750 or PF01_RS01965 | -
GLYMET1c: Hydrolysis of Glycyl-L-methionine | Glycyl-L-methionine + H2O <=> Glycine + L-methionine | cytoplasm | 3.4.11.23 | PF01_RS01750 or PF01_RS01965 | -
GLYASN1c: Hydrolysis of Glycyl-L-asparagine | Glycyl-L-asparagine + H2O <=> L-asparagine + Glycine | cytoplasm | 3.4.11.23 | PF01_RS01750 or PF01_RS01965 | -
GLYASP1c: Hydrolysis of Glycyl-L-aspartate | Glycyl-L-aspartate + H2O <=> L-aspartate + Glycine | cytoplasm | 3.4.11.23 | PF01_RS01750 or PF01_RS01965 | -
GLYGLN1c: Hydrolysis of Glycyl-L-glutamine | Glycyl-L-glutamine + H2O <=> L-glutamine + Glycine | cytoplasm | 3.4.11.23 | PF01_RS01750 or PF01_RS01965 | -
GLYGLU1c: Hydrolysis of Glycyl-L-glutamate | Glycyl-L-glutamate + H2O <=> L-glutamate + Glycine | cytoplasm | 3.4.11.23 | PF01_RS01750 or PF01_RS01965 | -
GLYLEUHYDROc: Hydrolysis of Glycylleucine | Glycylleucine + H2O <=> Glycine + L-leucine | cytoplasm | 3.4.11.2 | PF01_RS01750 or PF01_RS01965 | -
GLYPHEHYc: Hydrolysis of Glycylphenylalanine | Glycylphenylalanine + H2O <=> Glycine + L-phenylalanine | cytoplasm | 3.4.11.2 | PF01_RS01750 or PF01_RS01965 | -
GLYPROPRO1c: Hydrolysis of Prolylglycine | Glycylproline + H2O <=> Glycine + L-proline | cytoplasm | 3.4.13.18 | PF01_RS01750 or PF01_RS01965 | -
GLYTYR1c: Hydrolysis of Glycyl-L-tyrosine | Glycyl-L-tyrosine + H2O <=> Glycine + L-tyrosine | cytoplasm | 3.4.11.23 | PF01_RS01750 or PF01_RS01965 | -
AMPTASEGC: Gly-Cys aminopeptidase | Gly-Cys + H2O => L-cysteine + Glycine | cytoplasm | - | PF01_RS01750 or PF01_RS01965 | -

Genes: PF01_RS01750, PF01_RS01965